Lactobacillus rhamnosus strain 988_LRHA (Tjmoutinho/Lactobacillus): Thiamine metabolism
Organism: Lacticaseibacillus rhamnosus
7 reactions and 9 genes.
The model file names no subsystems; reactions are grouped by the subsystem or pathway that their identifiers have in BiGG, VMH, KEGG or MetaCyc, so a group may be only a fragment of its pathway.

reaction | equation | compartment | EC | gene rule | PMID
ATP:thiamine diphosphotransferase | ATP + Thiamin ⇌ AMP + TPP + H+ | cytosol | 2.7.6.2 | 47715__SBML_DOTtSBML_DOT__peg_._1615 | -
ATP:thiamin-phosphate phosphotransferase | ATP + H+ + Thiamine phosphate ⇌ ADP + TPP | cytosol | 2.7.4.16 | 47715__SBML_DOTtSBML_DOT__peg_._1412 | -
Thiamin hydrolase | H2O + Thiamin → H+ + Toxopyrimidine + 4-Methyl-5--2-hydroxyethyl-thiazole | cytosol | 3.5.99.2 | 47715__SBML_DOTtSBML_DOT__peg_._113 or 47715__SBML_DOTtSBML_DOT__peg_._2763 | -
ATP:4-amino-5-hydroxymethyl-2-methylpyrimidine 5-phosphotransferase | ATP + Toxopyrimidine ⇌ ADP + H+ + 4-Amino-5-phosphomethyl-2-methylpyrimidine | cytosol | 2.7.1.49 | 47715__SBML_DOTtSBML_DOT__peg_._118 or 47715__SBML_DOTtSBML_DOT__peg_._1383 | -
ATP:4-amino-2-methyl-5-phosphomethylpyrimidine phosphotransferase | ATP + H+ + 4-Amino-5-phosphomethyl-2-methylpyrimidine ⇌ ADP + 4-Amino-2-methyl-5-diphosphomethylpyrimidine | cytosol | 2.7.4.7 | 47715__SBML_DOTtSBML_DOT__peg_._118 or 47715__SBML_DOTtSBML_DOT__peg_._1383 | -
2-methyl-4-amino-5-hydroxymethylpyrimidine-diphosphate:4-methyl-5-(2-phosphoethyl)-thiazole 2-methyl-4-aminopyridine-5-methenyltransferase | 4-Methyl-5--2-phosphoethyl-thiazole + 4-Amino-2-methyl-5-diphosphomethylpyrimidine ⇌ PPi + Thiamine phosphate | cytosol | 2.5.1.3 | 47715__SBML_DOTtSBML_DOT__peg_._117 | -
ATP:4-methyl-5-(2-hydroxyethyl)-thiazole 2-phosphotransferase | ATP + 4-Methyl-5--2-hydroxyethyl-thiazole ⇌ ADP + H+ + 4-Methyl-5--2-phosphoethyl-thiazole | cytosol | 2.7.1.50 | 47715__SBML_DOTtSBML_DOT__peg_._115 or 47715__SBML_DOTtSBML_DOT__peg_._116 | -